Nitrogen metabolism in Bacillus amyloliquefaciens subsp. plantarum AS43.3
Subsystem of Path2Models BMID000000142690, a genome-scale metabolic model of Bacillus amyloliquefaciens subsp. plantarum AS43.3. It holds 17 reactions and 23 genes.
The model assigns no subsystems; reactions are grouped by the KEGG pathway of their KEGG reaction, so a group may be only a fragment of its pathway. Arrows are two-way because the pipeline did not curate directions.

reaction | equation | compartment | EC | gene rule | PMID
MNXR32767_i: L-Glutamate:ammonia ligase (ADP-forming) | H(+) + L-glutamine zwitterion + ADP + phosphate <-> NH4(+) + ATP + L-glutamate | intracellular | 6.3.1.2 | B938_08960 or B938_01150 or B938_07630 | -
MNXR31609_i: L-Glutamate:NADP+ oxidoreductase (transaminating) | H(+) + 2-oxoglutarate + L-glutamine zwitterion + NADPH <-> NADP(+) + 2 L-glutamate | intracellular | 1.4.1.13 | B938_09640 or B938_09645 or B938_04690 or B938_10605 or B938_10910 or B938_17955 or B938_05300 or B938_14215 | -
MNXR31608_i: L-glutamate:NAD+ oxidoreductase (transaminating) | H(+) + NADH(2-) + 2-oxoglutarate + L-glutamine zwitterion <-> NAD(+) + 2 L-glutamate | intracellular | 1.4.1.14 | B938_09640 or B938_09645 or B938_04690 or B938_10605 or B938_10910 or B938_17955 or B938_05300 or B938_14215 | -
MNXR32818_i: L-glutamate:NAD+ oxidoreductase (deaminating) | H2O + NAD(+) + L-glutamate <-> H(+) + NADH(2-) + NH4(+) + 2-oxoglutarate | intracellular | 1.4.1.2, 1.4.1.3, 1.4.1.4 | B938_10910 or B938_17955 or B938_04690 or B938_09640 or B938_09645 or B938_10605 | -
MNXR33333_i: L-Glutamate:NADP+ oxidoreductase (deaminating) | H2O + NADP(+) + L-glutamate <-> H(+) + NH4(+) + 2-oxoglutarate + NADPH | intracellular | 1.4.1.13, 1.4.1.2, 1.4.1.3, 1.4.1.4 | B938_04690 or B938_09640 or B938_09645 or B938_10605 or B938_10910 or B938_17955 | -
MNXR55793_i: NIRBD-RXN.c | 5 H(+) + 3 NADH(2-) + nitrite <-> NH4(+) + 2 H2O + 3 NAD(+) | intracellular | 1.6.6.-, 1.7.1.4 | B938_01505 or B938_01510 | -
MNXR10236_i: nitrite:NAD+ oxidoreductase | H(+) + NADH(2-) + nitrate <-> nitrite + H2O + NAD(+) | intracellular | 1.17.3.2, 1.7.1.1, 1.7.1.2 | B938_01515 or B938_17650 or B938_17655 or B938_17660 or B938_17665 | -
MNXR56726_i: nitrite:acceptor oxidoreductase | nitrite + H2O + an oxidized electron acceptor <-> nitrate + AH2 | intracellular | 1.7.99.4 | B938_01515 or B938_17650 or B938_17655 or B938_17660 or B938_17665 | -
MNXR7602_i: nitrite:ferredoxin oxidoreductase | nitrite + 2 oxidized ferredoxin + H2O <-> 2 reduced ferredoxin + nitrate | intracellular | 1.7.7.2 | B938_01515 or B938_17650 or B938_17655 or B938_17660 or B938_17665 | -
MNXR56267_i: reduced ferredoxin:dinitrogen oxidoreductase (ATP-hydrolysing) | 8 H(+) + 8 reduced ferredoxin + 16 H2O + 16 ATP + dinitrogen <-> 2 NH4(+) + 8 oxidized ferredoxin + 16 ADP + 16 phosphate + H2 | intracellular | 1.18.6.1 | B938_07245 or B938_07255 | -
MNXR56716_i: Ammonia:ferredoxin oxidoreductase | 7 H(+) + nitrite + 6 reduced ferredoxin <-> NH4(+) + 6 oxidized ferredoxin + 2 H2O | intracellular | 1.7.7.1 | B938_01505 or B938_01510 | -
MNXR55794_i: Nitrite reductase (NAD(P)H) | 5 H(+) + nitrite + 3 NADPH <-> NH4(+) + 2 H2O + 3 NADP(+) | intracellular | 1.7.1.4 | B938_01505 or B938_01510 | -
MNXR6576_i: nitrite:NADP+ oxidoreductase | H(+) + nitrate + NADPH <-> nitrite + H2O + NADP(+) | intracellular | 1.7.1.1, 1.7.1.2, 1.7.1.3 | B938_01515 or B938_17650 or B938_17655 or B938_17660 or B938_17665 | -
MNXR59104_i: ethylnitronate:oxygen 2-oxidoreductase (nitrite-forming) | H(+) + nitrite + H2O + flavin mononucleotide + acetaldehyde <-> FMNH2 + nitroethane + dioxygen | intracellular | 1.13.12.16 | B938_14485 | -
MNXR16264_i: ammonia:ferricytochrome-c oxidoreductase | 6 H(+) + nitrite + 6 ferrocytochrome c <-> NH4(+) + 2 H2O + 6 ferricytochrome c | intracellular | 1.7.2.2 | B938_01505 or B938_01510 | -
MNXR59798_i: Reduced flavodoxin:dinitrogen oxidoreductase (ATP-hydrolysing) | H2O + ATP + 6 a reduced flavodoxin + dinitrogen <-> 2 NH4(+) + 6 an oxidized flavodoxin + ADP + phosphate | intracellular | 1.19.6.1 | B938_07245 or B938_07255 | -
MNXR2856_i: carbonate hydro-lyase (carbon-dioxide-forming) | H(+) + bicarbonate <-> CO(2) + H2O | intracellular | 1.6.5.4, 4.2.1.1 | B938_14295 or B938_16380 | -

Genes: B938_09640, B938_09645, B938_04690, B938_10605, B938_10910, B938_17955, B938_05300, B938_14215, B938_08960, B938_01150, B938_07630, B938_01515, B938_17650, B938_17655, B938_17660, B938_17665, B938_14485, B938_01505, B938_01510, B938_14295, B938_16380, B938_07245, B938_07255